One subsystem of VcorneaeATCC50505 (maureencarey/paradigm), a genome-scale metabolic model of an organism or community that the file does not name: 4 reactions and 1 gene.
The model file names no subsystems; reactions are grouped by the subsystem or pathway that their identifiers have in BiGG, VMH, KEGG or MetaCyc, so a group may be only a fragment of its pathway.

1. 3-Methyl-2-oxobutanoate:lipoamide oxidoreductase(decarboxylating and acceptor-2-methylpropanoylating), EC 1.2.4.4
   3-Methyl-2-oxobutanoate + H+ + Lipoamide → S-(2-Methylpropanoyl)-dihydrolipoamide + CO2  (cytosol)
   Genes: VICG_00791-t26_1-p1

2. 2-aceto-2-hydroxybutanoate synthase, EC 2.2.1.6
   2-Oxobutanoate + H+ + Pyruvate → (S)-2-Aceto-2-hydroxybutanoate + CO2  (cytosol)

3. Ketol-acid reductoisomerase (2-Acetolactate), EC 1.1.1.86
   (S)-2-Aceto-2-hydroxybutanoate + H+ + NADPH → (R)-2,3-Dihydroxy-3-methylpentanoate + NADP+  (cytosol)

4. Dihydroxy-acid dehydratase (2,3-dihydroxy-3-methylpentanoate), EC 4.2.1.9
   (R)-2,3-Dihydroxy-3-methylpentanoate → (S)-3-Methyl-2-oxopentanoate + H2O  (cytosol)

Subsystem: Valine, leucine, and isoleucine metabolism